Cardiolipin Biosynthesis CL(22:6(4Z,7Z,10Z,13Z,16Z,19Z)/22:5(4Z,7Z,10Z,13Z,16Z)/22:5(4Z,7Z,10Z,13Z,16Z)/16:0) (SMP0341394)

Organism: Mus musculus
Category: Metabolite Pathway / Metabolic

Description:
Cardiolipin (CL) is an important component of the inner mitochondrial membrane where it constitutes about 20% of the total lipid composition. It is essential for the optimal function of numerous enzymes that are involved in mitochondrial energy metabolism (Wikipedia). Cardiolipin biosynthesis occurs mainly in the mitochondria, but there also exists an alternative synthesis route for CDP-diacylglycerol that takes place in the endoplasmic reticulum. This second route may supplement this pathway. All membrane-localized enzymes are coloured dark green in the image. First, dihydroxyacetone phosphate (or glycerone phosphate) from glycolysis is used by the cytosolic enzyme glycerol-3-phosphate dehydrogenase [NAD(+)] to synthesize sn-glycerol 3-phosphate. Second, the mitochondrial outer membrane enzyme glycerol-3-phosphate acyltransferase esterifies an acyl-group to the sn-1 position of sn-glycerol 3-phosphate to form 1-acyl-sn-glycerol 3-phosphate (lysophosphatidic acid or LPA). Third, the enzyme 1-acyl-sn-glycerol-3-phosphate acyltransferase converts LPA into phosphatidic acid (PA or 1,2-diacyl-sn-glycerol 3-phosphate) by esterifying an acyl-group to the sn-2 position of the glycerol backbone. PA is then transferred to the inner mitochondrial membrane to continue cardiolipin synthesis. Fourth, magnesium-dependent phosphatidate cytidylyltransferase catalyzes the conversion of PA into CDP-diacylglycerol. Fifth, CDP-diacylglycerol--glycerol-3-phosphate 3-phosphatidyltransferase synthesizes phosphatidylglycerophosphate (PGP). Sixth, phosphatidylglycerophosphatase and protein-tyrosine phosphatase dephosphorylates PGP to form phosphatidylglycerol (PG). Last, cardiolipin synthase catalyzes the synthesis of cardiolipin by transferring a phosphatidyl group from a second CDP-diacylglycerol to PG. It requires a divalent metal cation cofactor.

References:
PMID 3027100, PMID 3755721, PMID 3015943, PMID 1721057, PMID 16682971, PMID 16141072